One subsystem of Model Exported from COBRA Toolbox (emilpaulitz/PCM), a genome-scale metabolic model of an organism or community that the file does not name: 6 reactions and 3 genes.

1. 1D-myo-inositol-3-phosphate lyase (isomerizing), EC 5.5.1.4
   D-Glucose 6-phosphate + 0.446751 prot_standard -> 1D-myo-Inositol 3-phosphate  (chloroplast)

2. 1D-myo-inositol 3-phosphate phosphohydrolase, EC 3.1.3.25
   H2O, water + 1D-myo-Inositol 3-phosphate + 0.0419206 prot_Q94F00 -> Orthophosphate + 2 H+, proton + myo-Inositol  (chloroplast)
   Genes: At1g31190
   Note: Imported from aragem model, gpr from Uniprot

3. ATP:1D-myo-inositol 3-phosphotransferase;, EC 2.7.1.64
   Adenosine 5-triphosphate + H+, proton + myo-Inositol + 0.446751 prot_standard -> Adenosine 5-diphosphate + 1D-myo-Inositol 3-phosphate  (chloroplast)
   Note: Evidence and GPR from Uniprot or BRENDA

4. 1D-myo-inositol 3-phosphate phosphohydrolase, EC 3.1.3.25
   H2O, water + 1D-myo-Inositol 3-phosphate + 0.03963 prot_Q6NPM8 -> Orthophosphate + 2 H+, proton + myo-Inositol  (chloroplast)
   Genes: At4g39120
   Note: Imported from aragem model, gpr from Uniprot

5. D-glyceraldehyde-3-phosphate aldose-ketose-isomerase, EC 5.3.1.1
   Glyceraldehyde 3-phosphate + 0.00227774 prot_G00487 -> glycerone phosphate  (chloroplast)
   Genes: ATTaz_0_2G21080

6. D-glyceraldehyde-3-phosphate aldose-ketose-isomerase (reversible), EC 5.3.1.1
   glycerone phosphate + 0.00711163 prot_G00487 -> Glyceraldehyde 3-phosphate  (chloroplast)
   Genes: ATTaz_0_2G21080

Genes: ATTaz_0_2G21080, At1g31190, At4g39120

Subsystem: Inositol phosphate metabolism